Pathway: Degradation of aromatic compounds - Rickettsia rickettsii Brazil
KEGG pathway rrb01220
Organism: Rickettsia rickettsii Brazil (Prokaryotes > Bacteria > Alphaproteobacteria > Rickettsia)
Genes are placed on KEGG's reference pathway by orthology. The organism may not use every step.
Class: Pathway map

Microorganisms are known to be capable of degrading diverse chemical substances including man-made chemicals in the environment that are mostly aromatic compounds. This diagram illustrates combination patterns of reaction modules for biodegradation of aromatic compounds, consisting of three main types of ring dihydroxylation modules, followed by meta- or ortho-cleavage modules, together with an optional preprocessing module for converting methyl group to carboxyl group on the aromatic ring.

## Reactions
* Phenol => 4-Hydroxybenzoate. 4-Hydroxybenzoate <=> Phenol + CO2 (R01238, EC 4.1.1.61). Catalysed by flavin prenyltransferase: RPN_02470.
